24_shewanella_putrefaciens_gca_900636665 (hariszaf/metabolic_toy_model): Glycerophospholipid metabolism
Organism: an organism or community that the file does not name
6 reactions and 5 genes.
The model file names no subsystems; reactions are grouped by the subsystem or pathway that their identifiers have in BiGG, VMH, KEGG or MetaCyc, so a group may be only a fragment of its pathway.

- H2O + Glycerophosphocholine → H+ + Glycerol-3-phosphate + Choline in the cytosol. sn-Glycero-3-phosphocholine glycerophosphohydrolase (EC 3.1.4.2, 3.1.4.46), encoded by ENSB:6C9SLXKPDk4nL3K or ENSB:GgbLdD85wKPXIIj.
- NADP + Glycerol-3-phosphate ⇌ NADPH + H+ + Glycerone-phosphate in the cytosol. sn-Glycerol-3-phosphate:NADP+ 2-oxidoreductase (EC 1.1.1.94), encoded by ENSB:FkmKNbKwRP71MqV.
- NAD + Glycerol-3-phosphate ⇌ NADH + H+ + Glycerone-phosphate in the cytosol. sn-Glycerol-3-phosphate:NAD+ 2-oxidoreductase (EC 1.1.1.8, 1.1.1.94), encoded by ENSB:FkmKNbKwRP71MqV.
- FAD + H+ + Glycerol-3-phosphate ⇌ Glycerone-phosphate + FADH2 in the cytosol. sn-Glycerol-3-phosphate:(acceptor) 2-oxidoreductase (EC 1.1.5.3, 1.1.99.5), encoded by ENSB:k-MulgcFYd7UWN7.
- CTP + Glycerol-3-phosphate → PPi + CDPglycerol in the cytosol. CTP:sn-glycerol-3-phosphate cytidylyltransferase (EC 2.7.7.39), encoded by ENSB:vNnN4VIQbVNwFpJ.
- H2O + Glycerophosphoethanolamine → H+ + Glycerol-3-phosphate + Aminoethanol in the cytosol. sn-Glycero-3-phosphoethanolamine glycerophosphohydrolase (EC 3.1.4.2, 3.1.4.46), encoded by ENSB:6C9SLXKPDk4nL3K or ENSB:GgbLdD85wKPXIIj.

Genes: ENSB:FkmKNbKwRP71MqV, ENSB:6C9SLXKPDk4nL3K, ENSB:GgbLdD85wKPXIIj, ENSB:k-MulgcFYd7UWN7, ENSB:vNnN4VIQbVNwFpJ